Pathway: Nucleotide excision repair - Methanonatronarchaeum sp. AMET6-2
KEGG pathway meam03420
Organism: Methanonatronarchaeum sp. AMET6-2 (Prokaryotes > Archaea > Methanobacteriota > Methanonatronarchaeum)
The steps and any description are KEGG's general ones. This genome's genes are matched to them by orthology.
Class: Genetic Information Processing > Replication and repair

Genes
  MU439_06585: ATP-dependent helicase [K03657; EC 5.6.2.4]
  MU439_02440: ATP-dependent DNA helicase [K10844; EC 5.6.2.3]
  MU439_01570: OB-fold nucleic acid binding domain-containing protein [K07466]
  pcn (MU439_03915): proliferating cell nuclear antigen (pcna) [K04802]
